1947196.0 (lanl/friendlyNets): Nicotinate and nicotinamide metabolism
Organism: Prevotella sp. UBA6836
13 reactions and 12 genes.
The model file names no subsystems; reactions are grouped by the subsystem or pathway that their identifiers have in BiGG, VMH, KEGG or MetaCyc, so a group may be only a fragment of its pathway.

1. NAD+ phosphohydrolase, EC 3.6.1.22, 3.6.1.9
   H2O + NAD -> AMP + 2 H+ + Nicotinamide ribonucleotide  (cytosol)
   Genes: MCX4295349.1

2. Nicotinamide ribonucleotide phosphohydrolase, EC 3.1.3.5
   Nicotinamide ribonucleotide + H2O -> N-Ribosylnicotinamide + Phosphate  (cytosol)
   Genes: MCX4293461.1 or MCX4293598.1 or MCX4293599.1

3. N-Ribosylnicotinamide:orthophosphate ribosyltransferase, EC 2.4.2.1
   Phosphate + N-Ribosylnicotinamide <-> H+ + Nicotinamide + Ribose 1-phosphate  (cytosol)
   Genes: MCX4294622.1 or MCX4293006.1

4. Nicotinamide amidohydrolase, EC 3.5.1.19, 3.5.1.4
   Nicotinamide + H2O -> Niacin + NH3  (cytosol)
   Genes: MCX4293746.1

5. nicotinic acid mononucleotide pyrophosphorylase, EC 2.4.2.11, 6.3.4.21
   H2O + ATP + PRPP + Niacin -> ADP + Phosphate + PPi + H+ + Nicotinate ribonucleotide  (cytosol)
   Genes: MCX4293745.1

6. Nicotinate D-ribonucleotide phosphohydrolase, EC 3.1.3.5
   Nicotinate ribonucleotide + H2O -> Nicotinate D-ribonucleoside + Phosphate  (cytosol)
   Genes: MCX4293598.1 or MCX4293599.1 or MCX4293461.1

7. Nicotinate D-ribonucleoside:orthophosphate ribosyltransferase, EC 2.4.2.1
   Phosphate + Nicotinate D-ribonucleoside <-> H+ + Niacin + Ribose 1-phosphate  (cytosol)
   Genes: MCX4294622.1 or MCX4293006.1

8. Nicotinate D-ribonucleotide:diphosphate phosphoribosyltransferase, EC 2.4.2.11
   PPi + Nicotinate ribonucleotide <-> PRPP + Niacin  (cytosol)
   Genes: MCX4293745.1

9. ATP:nicotinamide-nucleotide adenylyltransferase, EC 2.7.7.1, 2.7.7.18
   ATP + Nicotinate ribonucleotide <-> Deamido-NAD + PPi  (cytosol)
   Genes: MCX4293710.1

10. ATP:nicotinamide-nucleotide adenylyltransferase, EC 2.7.7.1, 2.7.7.18
   ATP + Nicotinamide ribonucleotide -> NAD + PPi  (cytosol)
   Genes: MCX4293710.1

11. ATP:NAD+ 2'-phosphotransferase, EC 2.7.1.23
   ATP + NAD -> NADP + ADP + H+  (cytosol)
   Genes: MCX4293605.1

12. L-aspartate:oxygen oxidoreductase, EC 1.4.3.16
   O2 + L-Aspartate -> H2O2 + H+ + Iminoaspartate  (cytosol)
   Genes: MCX4294010.1

13. glycerone phosphate:iminosuccinate alkyltransferase (cyclizing), EC 2.5.1.72
   Glycerone-phosphate + Iminoaspartate -> Quinolinate + 2 H2O + Phosphate  (cytosol)
   Genes: MCX4294580.1